AC (cumbof/muODE): photorespiration II
Organism: an organism or community that the file does not name
8 reactions and 9 genes.

- ATP + Glycerate → H+ + ADP + 2-Phospho-D-glycerate in the cytosol. ATP:(R)-glycerate 2-phosphotransferase (EC 2.7.1.165), encoded by CP102254_1_751 or CP102254_1_801.
- 2-Phospho-D-glycerate ⇌ 3-Phosphoglycerate in the cytosol. 2-Phospho-D-glycerate 2,3-phosphomutase (EC 5.4.2.12), encoded by CP102254_1_1343 or CP102254_1_3042.
- Glycolate + Ubiquinone-8 → Glyoxalate + Ubiquinol-8 in the cytosol. Glycolate oxidase (EC 1.1.99.14), encoded by CP102254_1_1879 or CP102254_1_1886 or CP102254_1_908.
- H+ + FAD + Glycolate → Glyoxalate + FADH2 in the cytosol. Glycolate:(FAD) 2-oxidoreductase (EC 1.1.99.14), encoded by CP102254_1_1879 or CP102254_1_1886 or CP102254_1_908.
- NAD + Glycolate → H+ + Glyoxalate + NADH in the cytosol. Glycolate dehydrogenase (NAD) (EC 1.1.99.14), encoded by CP102254_1_1879 or CP102254_1_1886 or CP102254_1_908.
- H2O + Glycine + 5-10-Methylenetetrahydrofolate ⇌ L-Serine + Tetrahydrofolate in the cytosol. 5,10-Methylenetetrahydrofolate:glycine hydroxymethyltransferase (EC 2.1.2.1), encoded by CP102254_1_1875.
- L-Serine + H4MPT → H2O + Glycine + 5,10-Methylenetetrahydromethanopterin in the cytosol. 5,10-methylenetetrahydromethanopterin:glycine hydroxymethyltransferase (EC 2.1.2.1), encoded by CP102254_1_1875. Closed in the default model.
- NAD + Glycine + Tetrahydrofolate → CO2 + NH3 + NADH + 5-10-Methylenetetrahydrofolate in the cytosol. glycine synthase (EC 1.8.1.4), encoded by CP102254_1_1760.